seleno-amino acid detoxification and volatilization III in an organism or community that the file does not name
Subsystem of C_beijerinckii_791 (DriesClose/Validation-PaRMMoSaHN), a genome-scale metabolic model of an organism or community that the file does not name. It holds 4 reactions and 7 genes.

- H2O + L-Methionine -> NH3 + MTTL + 2-Oxobutyrate in the cytosol. L-methionine methanethiol-lyase (deaminating;2-oxobutanoate-forming) (EC 4.4.1.11), encoded by HFBJIN_01355 or HFBJIN_01360 or HFBJIN_03310 or HFBJIN_03375 or HFBJIN_03410 or HFBJIN_04290 or HFBJIN_18215. KEGG R00654; MetaNetX MNXR101474.
- H2O + Selenomethionine <-> NH3 + 2-Oxobutyrate + Methaneselenol in the cytosol. Selenomethionine methanethiol-lyase (deaminating) (EC 4.4.1.1, 4.2.1.15), encoded by HFBJIN_01355 or HFBJIN_01360 or HFBJIN_03310 or HFBJIN_03375 or HFBJIN_03410 or HFBJIN_04290 or HFBJIN_18215. KEGG R04770; MetaNetX MNXR109104.
- L-Methionine <-> MTTL + 2-Aminobut-2-enoate in the cytosol. L-methionine methanethiol-lyase (EC 4.4.1.11), encoded by HFBJIN_01355 or HFBJIN_01360 or HFBJIN_03310 or HFBJIN_03375 or HFBJIN_03410 or HFBJIN_04290 or HFBJIN_18215. KEGG R08635; MetaNetX MNXR112155.
- H2O + 2-Aminobut-2-enoate -> NH3 + 2-Oxobutyrate in the cytosol. 2-Aminobut-2-enoate aminohydrolase (spontaneous) (EC 4.4.1.1, 4.2.1.15), encoded by HFBJIN_01355 or HFBJIN_01360 or HFBJIN_03310 or HFBJIN_03375 or HFBJIN_03410 or HFBJIN_04290 or HFBJIN_18215. KEGG R08637; MetaNetX MNXR112157.

Genes: HFBJIN_01355, HFBJIN_01360, HFBJIN_03310, HFBJIN_03375, HFBJIN_03410, HFBJIN_04290, HFBJIN_18215